AGORA 1.03 Campylobacter hyointestinalis subsp. hyointestinalis LMG 9260: Arginine and proline metabolism
Organism: Campylobacter hyointestinalis subsp. hyointestinalis LMG 9260
24 reactions and 19 genes.

- 1-Pyrroline-4-hydroxy-2-carboxylate + H2O + H+ <=> 2,5-Dioxopentanoate + Ammonium in the cytosol. 1-Pyrroline-4-hydroxy-2-carboxylate aminohydrolase (decyclizing), encoded by g.240203.CDS.387.
- 5-Deoxyadenosine + H2O => 5-deoxyribose + Adenine in the cytosol. 5-deoxyadenosine nuclosidase, no gene assigned.
- N(2)-acetyl-L-ornithine + Carbamoyl phosphate => N-Acetyl-L-citrulline + phosphate in the cytosol. N-acetylornithine carbamoyltransferase, encoded by g.240203.CDS.1772.
- N(2)-acetyl-L-ornithine + 2-Oxoglutarate <=> 2-acetamido-5-oxopentanoate + L-glutamate(1-) in the cytosol. acetylornithine transaminase (EC 2.6.1.11), encoded by g.240203.CDS.1530 or g.240203.CDS.1561.
- ATP + L-glutamate(1-) => ADP + L-Glutamate 5-phosphate in the cytosol. glutamate 5-kinase (EC 2.7.2.11), encoded by g.240203.CDS.495.
- L-Glutamate 5-phosphate + H+ + NADPH <=> L-Glutamate 5-semialdehyde + NADP+ + phosphate in the cytosol. Glutamate-5-semialdehyde dehydrogenase, reversible, encoded by g.240203.CDS.168 or g.240203.CDS.983.
- N(2)-acetyl-L-ornithine + L-glutamate(1-) <=> N-acetyl-L-glutamate(2-) + Ornithine in the cytosol. ornithine transacetylase (EC 2.3.1.35), encoded by g.240203.CDS.1007.
- N-acetyl-L-glutamate(2-) + ATP => N-acetyl-L-gamma-glutamyl phosphate(3-) + ADP in the cytosol. acetylglutamate kinase (EC 2.7.2.8), encoded by g.240203.CDS.1783 or g.240203.CDS.1783.
- Ornithine + Succinate => H2O + N2-Succinyl-L-ornithine in the cytosol. putative succinylornthine synthesis (hypothetical reaction), no gene assigned.
- Carbamoyl phosphate + N2-Succinyl-L-ornithine => phosphate + N-succinyl-L-citrulline in the cytosol. N-succinyl-L-ornithine transcarbamylase, no gene assigned.
- H2O + N-succinyl-L-citrulline => L-citrulline + H+ + Succinate in the cytosol. N-succinyl-L-citrulline desuccinylase (spontaneous), no gene assigned.
- Ornithine => Ammonium + L-proline in the cytosol. ornithine cyclodeaminase (EC 4.3.1.12), encoded by g.240203.CDS.1414.
- NADP+ + L-proline <=> 1-Pyrroline-5-carboxylate + 2 H+ + NADPH in the cytosol. L-ProlineNADP+ 5-oxidoreductase, encoded by g.240203.CDS.700.
- NAD+ + L-proline => 1-Pyrroline-5-carboxylate + 2 H+ + NADH in the cytosol. L-ProlineNAD+ 5-Oxidoreductase (EC 1.5.1.2, 1.5.99.8), encoded by g.240203.CDS.700.
- 4-Guanidinobutanamide + H2O => 4-Guanidinobutanoate + Ammonium in the cytosol. amidase (EC 3.5.1.4), encoded by g.240203.CDS.333 or g.240203.CDS.1291.
- H2O + 2-Phenylacetamide => Ammonium + phenylacetate in the cytosol. amidase (EC 3.5.1.11, 3.5.1.4), encoded by g.240203.CDS.1291 or g.240203.CDS.333.
- Acetamide + H2O => acetate + Ammonium in the cytosol. amidase (EC 3.5.1.4), encoded by g.240203.CDS.333 or g.240203.CDS.1291.
- Acrylamide + H2O => acrylate + Ammonium in the cytosol. amidase (EC 3.5.1.4), encoded by g.240203.CDS.333 or g.240203.CDS.1291.
- L-argininium(1+) + H+ => agmatinium(2+) + CO2 in the cytosol. arginine decarboxylase (EC 4.1.1.19), encoded by g.240203.CDS.744.
- agmatinium(2+) + H2O => N-Carbamoylputrescine + Ammonium in the cytosol. Agmantine deiminase, encoded by g.240203.CDS.161.
- H2O + 2 H+ + N-Carbamoylputrescine => CO2 + Ammonium + Putrescine in the cytosol. N-Carbamoylputrescine amidase, encoded by g.240203.CDS.333 or g.240203.CDS.451.
- 2-Oxoglutarate + erythro-4-hydroxy-L-glutamate(1-) => 4-hydroxy-2-oxoglutarate(2-) + L-glutamate(1-) in the cytosol. L-Erythro-4-Hydroxyglutamate:2-Oxoglutarate Aminotransferase (EC 2.6.1.23), encoded by g.240203.CDS.530 or g.240203.CDS.513.
- gamma-glutamyl-gamma-butyraldehyde + H2O + NADP+ <=> gamma-glutamyl-gamma aminobutyric acid + 2 H+ + NADPH in the cytosol. gamma-glutamyl-gamma aminobutyric acid dehydrogenase (EC 1.2.1.-), encoded by g.240203.CDS.425.
- gamma-glutamyl-gamma-butyraldehyde + H2O + NAD+ <=> gamma-glutamyl-gamma aminobutyric acid + 2 H+ + NADH in the cytosol. Gamma-glutamyl-gamma aminobutyric acid dehydrogenase, NAD, encoded by g.240203.CDS.425.

Genes: g.240203.CDS.387, g.240203.CDS.1783, g.240203.CDS.1772, g.240203.CDS.1530, g.240203.CDS.1561, g.240203.CDS.161, g.240203.CDS.333, g.240203.CDS.1291, g.240203.CDS.744, g.240203.CDS.530, g.240203.CDS.513, g.240203.CDS.168, g.240203.CDS.983, g.240203.CDS.425, g.240203.CDS.495, g.240203.CDS.451, g.240203.CDS.1414, g.240203.CDS.1007, g.240203.CDS.700